102618.7 (emmamglass/Bacterial_Pathogens_GENRE_Database): Phenylalanine, tyrosine and tryptophan biosynthesis
Organism: Helicobacter pylori NCTC 11637 = CCUG 17874 = ATCC 43504 = JCM 12093
18 reactions and 20 genes.
The model file names no subsystems; reactions are grouped by the subsystem or pathway that their identifiers have in BiGG, VMH, KEGG or MetaCyc, so a group may be only a fragment of its pathway.
Identifiers like hpc:HPPC_00800 are KEGG genes, often of other species, which seem to stand in for this genome's matching genes.

reaction | equation | compartment | EC | gene rule | PMID
ATP:shikimate 3-phosphotransferase | Shikimate + ATP ⇌ 3-phosphoshikimate + ADP + H+ | cytosol | 2.7.1.71 | hpc:HPPC_00800 | -
3-Phosphoshikimate 1-Carboxyvinyltransferase | Phosphoenolpyruvate + 3-phosphoshikimate → Phosphate + 5-O--1-Carboxyvinyl-3-phosphoshikimate | cytosol | 2.5.1.19 | rar:RIA_1481 or heb:U063_1365 | -
Chorismate Synthase | 5-O--1-Carboxyvinyl-3-phosphoshikimate → Chorismate + Phosphate | cytosol | 4.2.3.5 | heb:U063_0967 | -
Chorismate Mutase | Chorismate → Prephenate | cytosol | 5.4.99.5 | hex:HPF57_0345 | -
Prephenate Dehydrogenase | NAD + Prephenate → p-hydroxyphenylpyruvate + NADH + CO2 | cytosol | 1.3.1.12 | heg:HPGAM_07145 | -
Prephenate Dehydratase | H+ + Prephenate → H2O + CO2 + Phenylpyruvate | cytosol | 4.2.1.51, 4.2.1.91 | ipo:Ilyop_1568 or lri:NCTC12151_00836 | -
ANS | L-Glutamine + Chorismate → Pyruvate + L-Glutamate + H+ + Anthranilate | cytosol | 4.1.3.27 | hpb:HELPY_1258 or hpy:HP1282 | -
ANPRT | Anthranilate + PRPP → N-5-phosphoribosyl-anthranilate + PPi + H+ | cytosol | 2.4.2.18 | hpe:HPELS_06650 or daa:AKL17_1428 | -
Pra Isomerase | N-5-phosphoribosyl-anthranilate ⇌ 1-(2-carboxyphenylamino)-1-deoxyribulose 5-phosphate | cytosol | 5.3.1.24 | hpl:HPB8_201 | -
1-(2-Carboxyphenylamino)-1-deoxy-D-ribulose-5-phosphate | 1-(2-carboxyphenylamino)-1-deoxyribulose 5-phosphate + H+ → H2O + CO2 + Indoleglycerol phosphate | cytosol | 4.1.1.48 | hpg:HPG27_255 or hpl:HPB8_201 | -
(1S,2R)-1-C-(Indol-3-Yl)Glycerol 3-Phosphate D-Glyceraldehyde-3-Phosphate-Lyase | Indoleglycerol phosphate ⇌ indol + Glyceraldehyde3-phosphate | cytosol | 4.1.2.8, 4.2.1.20 | hpl:HPB8_203 or hpc:HPPC_06285 | -
L-Serine hydro-lyase (adding indoleglycerol-phosphate) | L-Serine + indol → L-Tryptophan + H2O | cytosol | 4.2.1.122, 4.2.1.20 | hpl:HPB8_203 or hpc:HPPC_06285 | -
Chorismate Pyruvate-Lyase (Amino-Accepting; Anthranilate-Forming) | NH3 + Chorismate → H2O + Pyruvate + H+ + Anthranilate | cytosol | 4.1.3.27 | hpb:HELPY_1258 or hpy:HP1282 | -
Dahpsyn-Rxn.N | H2O + Phosphoenolpyruvate + D-Erythrose4-phosphate → Phosphate + DAHP | cytosol | 2.5.1.54, 4.1.2.15 | hph:HPLT_00705 | -
3-Dehydroquinate-Synthase-Rxn.D | DAHP → 5-Dehydroquinate + Phosphate | cytosol | 4.2.3.4 | hpy:HP0283 | -
3-DEHYDROQUINATE-DEHYDRATASE-RXN | 5-Dehydroquinate ⇌ 3-Dehydroshikimate + H2O | cytosol | 4.2.1.10 | hps:HPSH_02125 | -
Shikimate 5-Dehydrogenase | NADP + Shikimate ⇌ NADPH + H+ + 3-Dehydroshikimate | cytosol | 1.1.1.25, 1.1.1.282 | hpy:HP1249 | -
L-Arogenate hydro-lyase (decarboxylating) | Pretyrosine + H+ → H2O + CO2 + L-Phenylalanine | cytosol | 4.2.1.51, 4.2.1.91 | ipo:Ilyop_1568 or lri:NCTC12151_00836 | -